One subsystem of KBase model GCF_001021025.1, a genome-scale metabolic model of Corynebacterium epidermidicanis: 7 reactions and 5 genes.
The model file names no subsystems; reactions are grouped by the subsystem or pathway that their identifiers have in BiGG, VMH, KEGG or MetaCyc, so a group may be only a fragment of its pathway.

1. Undecaprenyl-diphosphate phosphohydrolase, EC 3.6.1.27
   H2O + Bactoprenyl diphosphate -> Phosphate + 2 H+ + Undecaprenylphosphate  (cytosol)
   Genes: CEPID_RS06250

2. UDPMurAc(oyl-L-Ala-D-gamma-Glu-L-Lys-D-Ala-D-Ala):undecaprenyl-phosphate phospho-N-acetylmuramoyl-pentapeptide-transferase, EC 2.7.8.13
   Undecaprenylphosphate + UDPMurAc(oyl-L-Ala-D-gamma-Glu-L-Lys-D-Ala-D-Ala) <-> UMP + MurAc(oyl-L-Ala-D-gamma-Glu-L-Lys-D-Ala-D-Ala)-diphospho- undecaprenol  (cytosol)
   Genes: CEPID_RS08070

3. UDP-N-acetylmuramoyl-L-alanyl-gamma-D-glutamyl-meso-2,6-diaminopimeloyl-D-alanyl-D-alanine:undecaprenyl-phosphate phospho-N-acetylmuramoyl-pentapeptide-transferase, EC 2.7.8.13
   Undecaprenylphosphate + UDP-N-acetylmuramoyl-L-alanyl-D-glutamyl-6-carboxy-L-lysyl-D-alanyl- D-alanine <-> UMP + Undecaprenyl-diphospho-N-acetylmuramoyl-L-alanyl-D-glutamyl-meso-2-6-diaminopimeloyl-D-alanyl-D-alanine  (cytosol)
   Genes: CEPID_RS08070

4. UDP-N-acetyl-D-glucosamine:undecaprenyl-diphospho-N-acetylmuramoyl-L-alanyl-gamma-D-glutamyl-meso-2,6-diaminopimeloyl-D-alanyl-D-alanine 4-beta-N-acetylglucosaminlytransferase, EC 2.4.1.227
   UDP-N-acetylglucosamine + Undecaprenyl-diphospho-N-acetylmuramoyl-L-alanyl-D-glutamyl-meso-2-6-diaminopimeloyl-D-alanyl-D-alanine <-> UDP + Undecaprenyl-diphospho-N-acetylmuramoyl--N-acetylglucosamine-L-ala-D-glu-meso-2-6-diaminopimeloyl-D-ala-D-ala  (cytosol)
   Genes: CEPID_RS08055

5. Undecaprenyl-diphospho-N-acetylmuramoyl-(N-acetylglucosamine)-, EC 6.3.1.2
   ATP + NH3 + Undecaprenyl-diphospho-N-acetylmuramoyl--N-acetylglucosamine-L-ala-D-glu-meso-2-6-diaminopimeloyl-D-ala-D-ala -> ADP + Phosphate + H+ + Undecaprenyl-diphospho-N-acetylmuramoyl-(N-acetylglucosamine)-L-alanyl-D-glutaminyl-meso-2,6-diaminopimeloyl-D-alanyl-D-alanine  (cytosol)
   Genes: CEPID_RS08405 and CEPID_RS08320

6. UDP-N-acetyl-D-glucosamine:N-acetyl-alpha-D-muramyl(oyl-L-Ala-gamma-D-Glu-L-Lys-D-Ala-D-Ala)-diphosphoundecaprenol 4-beta-N-acetylglucosaminlytransferase, EC 2.4.1.227
   UDP-N-acetylglucosamine + MurAc(oyl-L-Ala-D-gamma-Glu-L-Lys-D-Ala-D-Ala)-diphospho- undecaprenol <-> UDP + Undecaprenyl-diphospho-N-acetylmuramoyl-(N-acetylglucosamine)-L-alanyl-gamma-D-glutamyl-L-lysyl-D-alanyl-D-alanine  (cytosol)
   Genes: CEPID_RS08055

7. Undecaprenyl-diphospho-N-acetylmuramoyl-(N-acetylglucosamine)-L-alanyl-gamma-D-glutamyl-L-lysyl-D-alanyl-D-alanine:ammonia ligase (ADP-forming), EC 6.3.5.-
   ATP + NH3 + Undecaprenyl-diphospho-N-acetylmuramoyl-(N-acetylglucosamine)-L-alanyl-gamma-D-glutamyl-L-lysyl-D-alanyl-D-alanine -> ADP + Phosphate + H+ + Undecaprenyl-diphospho-N-acetylmuramoyl-(N-acetylglucosamine)-L-alanyl-D-isoglutaminyl-L-lysyl-D-alanyl-D-alanine  (cytosol)
   Genes: CEPID_RS08405 and CEPID_RS08320

Subsystem: Peptidoglycan biosynthesis